Path2Models BMID000000142448: Zeatin biosynthesis
Organism: Mycobacterium tuberculosis (strain ATCC 35801 / TMC 107 / Erdman)
1 reaction and 1 gene.
The model assigns no subsystems; reactions are grouped by the KEGG pathway of their KEGG reaction, so a group may be only a fragment of its pathway. Arrows are two-way because the pipeline did not curate directions.

1. delta2-isopentenyl-diphosphate:tRNA isopentenyltransferase, EC 2.5.1.75, 2.5.1.8
   Dimethylallyl diphosphate + polynucleotide <=> diphosphate(3-) + tRNA containing 6-isopentenyladenosine  (intracellular)
   Genes: ERDMAN_2988
   KEGG R01122